A KEGG organism pathway
Organism: Penicillium rubens (Eukaryotes > Fungi > Ascomycetes > Eurotiomycetes) (part 5 of 9)
Genes are placed on KEGG's reference pathway by orthology. The organism may not use every step.

## Reaction sequence 87 (genes listed for only part of it)
3. (S)-1-Pyrroline-5-carboxylate <=> L-Proline. L-Proline + NAD+ <=> (S)-1-Pyrroline-5-carboxylate + NADH + H+ (R01248, EC 1.5.1.2). Catalysed by pyrroline-5-carboxylate reductase: N7525_001235, N7525_004021, N7525_006085, N7525_010868. Alternatively: Reaction R01251 (N7525_001235, N7525_004021, N7525_006085, N7525_010868), as in step 4 of reaction sequence 49.
4. L-Proline <=> (S)-1-Pyrroline-5-carboxylate. Reaction R01253. No gene is listed for this step.

## Reaction sequence 88 (genes listed for only part of it)
1. Putrescine <=> N-Acetylputrescine. Reaction R01156. No gene is listed for this step.
2. N-Acetylputrescine <=> N4-Acetylaminobutanal. N-Acetylputrescine + H2O + Oxygen <=> N4-Acetylaminobutanal + Ammonia + Hydrogen peroxide (R04025, EC 1.4.3.4). Catalysed by monoamine oxidase: N7525_011347.
3. N4-Acetylaminobutanal <=> 4-Acetamidobutanoate. N4-Acetylaminobutanal + NAD+ + H2O <=> 4-Acetamidobutanoate + NADH + H+ (R05050, EC 1.2.1.3). Catalysed by aldehyde dehydrogenase (NAD+): N7525_000106, N7525_000110, N7525_000714, N7525_003916, N7525_004431, N7525_004614, N7525_009501, N7525_010133.
4. 4-Acetamidobutanoate <=> 4-Aminobutanoate. Reaction R01987. No gene is listed for this step.

## Reaction sequence 89 (genes listed for only part of it)
1. L-Tyrosine <=> 3,4-Dihydroxy-L-phenylalanine. L-Tyrosine + Oxygen <=> 3,4-Dihydroxy-L-phenylalanine + H2O (R00731, EC 1.14.18.1). Catalysed by tyrosinase: N7525_004501, N7525_006341, N7525_009930, N7525_010038.
2. 3,4-Dihydroxy-L-phenylalanine <=> Dopamine. 3,4-Dihydroxy-L-phenylalanine <=> Dopamine + CO2 (R02080, EC 4.1.1.28). Catalysed by aromatic-L-amino-acid/L-tryptophan decarboxylase: N7525_000023.
3. Dopamine <=> L-Noradrenaline. Reaction R02535. No gene is listed for this step.
4. L-Noradrenaline <=> L-Adrenaline. Reaction R02533. No gene is listed for this step.

## Reaction sequence 90 (genes listed for only part of it)
1. Choline <=> Choline phosphate. ATP + Choline <=> ADP + Choline phosphate (R01021, EC 2.7.1.32). Catalysed by choline kinase: N7525_010312, N7525_011130.
2. Choline phosphate <=> CDP-choline. CTP + Choline phosphate <=> Diphosphate + CDP-choline (R01890, EC 2.7.7.15). Catalysed by choline-phosphate cytidylyltransferase: N7525_011439.
3. CDP-choline <=> Phosphatidylcholine. Reaction R01321. No gene is listed for this step.

## Reaction sequence 91 (genes listed for only part of it)
1. Lycopene <=> 3,4-Dehydrolycopene. Reaction R07518. No gene is listed for this step.
2. 3,4-Dehydrolycopene <=> Torulene. Reaction R10508. No gene is listed for this step.
3. Torulene <=> 4'-Apo-beta,psi-caroten-4'-al. Torulene + Oxygen <=> 4'-Apo-beta,psi-caroten-4'-al + 3-Methyl-2-butenal (R09782, EC 1.13.11.59). Catalysed by torulene dioxygenase: N7525_001617.
4. 4'-Apo-beta,psi-caroten-4'-al <=> Neurosporaxanthin. 4'-Apo-beta,psi-caroten-4'-al + NAD+ + H2O <=> Neurosporaxanthin + NADH + H+ (R09783, EC 1.2.1.82). Catalysed by beta-apo-4'-carotenal oxygenase: N7525_005851.

## Further reactions
  (25R)-3alpha,7alpha,12alpha-Trihydroxy-5beta-cholestan-26-oyl-CoA <=> (25S)-3alpha,7alpha,12alpha-Trihydroxy-5beta-cholestan-26-oyl-CoA (R08734, EC 5.1.99.4). Catalysed by alpha-methylacyl-CoA racemase: N7525_005000.
  3alpha,7alpha,12alpha-Trihydroxy-5beta-24-oxocholestanoyl-CoA <=> Choloyl-CoA. Propanoyl-CoA + Choloyl-CoA <=> CoA + 3alpha,7alpha,12alpha-Trihydroxy-5beta-24-oxocholestanoyl-CoA (R03719, EC 2.3.1.176). Catalysed by sterol carrier protein 2: N7525_004684, N7525_009933.
  (25R)-3alpha,7alpha-Dihydroxy-5beta-cholestanoyl-CoA <=> (25S)-3alpha,7alpha-Dihydroxy-5beta-cholestanoyl-CoA (R08739, EC 5.1.99.4). Catalysed by alpha-methylacyl-CoA racemase: N7525_005000.
  3alpha,7alpha-Dihydroxy-5beta-24-oxocholestanoyl-CoA <=> Chenodeoxycholoyl-CoA. Propanoyl-CoA + Chenodeoxycholoyl-CoA <=> CoA + 3alpha,7alpha-Dihydroxy-5beta-24-oxocholestanoyl-CoA (R04811, EC 2.3.1.176). Catalysed by sterol carrier protein 2: N7525_004684, N7525_009933.
  trans-Hex-2-enoyl-CoA <=> Hexanoyl-CoA. trans-Hex-2-enoyl-CoA + NADPH + H+ <=> Hexanoyl-CoA + NADP+ (R06985, EC 1.3.1.38). Catalysed by mitochondrial enoyl-[acyl-carrier protein] reductase / trans-2-enoyl-CoA reductase: N7525_000065.
  trans-Oct-2-enoyl-CoA <=> Octanoyl-CoA. Octanoyl-CoA + NADP+ <=> trans-Oct-2-enoyl-CoA + NADPH + H+ (R03776, EC 1.3.1.38). Catalysed by mitochondrial enoyl-[acyl-carrier protein] reductase / trans-2-enoyl-CoA reductase: N7525_000065.
  trans-Dec-2-enoyl-CoA <=> Decanoyl-CoA. Decanoyl-CoA + NADP+ <=> trans-Dec-2-enoyl-CoA + NADPH + H+ (R04753, EC 1.3.1.38). Catalysed by mitochondrial enoyl-[acyl-carrier protein] reductase / trans-2-enoyl-CoA reductase: N7525_000065.
  2-trans-Dodecenoyl-CoA <=> Lauroyl-CoA. Lauroyl-CoA + NADP+ <=> 2-trans-Dodecenoyl-CoA + NADPH + H+ (R03856, EC 1.3.1.38). Catalysed by mitochondrial enoyl-[acyl-carrier protein] reductase / trans-2-enoyl-CoA reductase: N7525_000065.
  trans-Tetradec-2-enoyl-CoA <=> Tetradecanoyl-CoA. Tetradecanoyl-CoA + NADP+ <=> trans-Tetradec-2-enoyl-CoA + NADPH + H+ (R03989, EC 1.3.1.38). Catalysed by mitochondrial enoyl-[acyl-carrier protein] reductase / trans-2-enoyl-CoA reductase: N7525_000065.
  trans-Hexadec-2-enoyl-CoA <=> Palmitoyl-CoA. Palmitoyl-CoA + NADP+ <=> trans-Hexadec-2-enoyl-CoA + NADPH + H+ (R01278, EC 1.3.1.38). Catalysed by mitochondrial enoyl-[acyl-carrier protein] reductase / trans-2-enoyl-CoA reductase: N7525_000065.
  Cycloartenol <=> 24-Methylidenecycloartanol. Cycloartenol + S-Adenosyl-L-methionine <=> 24-Methylidenecycloartanol + S-Adenosyl-L-homocysteine (R07481, EC 2.1.1.41). Catalysed by sterol 24-C-methyltransferase: N7525_001128, N7525_007611.
  Obtusifoliol <=> 4alpha-Methyl-5alpha-ergosta-8,14,24(28)-trien-3beta-ol. Obtusifoliol + 3 [Reduced NADPH---hemoprotein reductase] + 3 Oxygen <=> 4alpha-Methyl-5alpha-ergosta-8,14,24(28)-trien-3beta-ol + Formate + 3 [Oxidized NADPH---hemoprotein reductase] + 4 H2O (R05731, EC 1.14.14.154). Catalysed by sterol 14alpha-demethylase: N7525_001490, N7525_009306.
  4alpha-Methyl-5alpha-ergosta-8,14,24(28)-trien-3beta-ol <=> 4alpha-Methylfecosterol. 4alpha-Methyl-5alpha-ergosta-8,14,24(28)-trien-3beta-ol + NADPH + H+ <=> 4alpha-Methylfecosterol + NADP+ (R07483, EC 1.3.1.70). Catalysed by Delta14-sterol reductase: N7525_000786, N7525_006318, N7525_009587.
  4alpha-Methylfecosterol <=> 24-Methylenelophenol (R07484, EC 5.3.3.5). Catalysed by cholestenol Delta-isomerase: N7525_006392, N7525_010196.
  Delta7-Avenasterol <=> 5-Dehydroavenasterol. Delta7-Avenasterol + 2 Ferrocytochrome b5 + Oxygen + 2 H+ <=> 5-Dehydroavenasterol + 2 Ferricytochrome b5 + 2 H2O (R07486, EC 1.14.19.20). Catalysed by Delta7-sterol 5-desaturase: N7525_002055, N7525_004854.
  5-Dehydroavenasterol <=> Isofucosterol (R07487, EC 1.3.1.21). Catalysed by 7-dehydrocholesterol reductase: N7525_006324.
  Isofucosterol <=> beta-Sitosterol. Isofucosterol + NADPH + H+ <=> beta-Sitosterol + NADP+ (R07488, EC 1.3.1.-). Catalysed by Delta24-sterol reductase: N7525_006149.
  5-Dehydroepisterol <=> 24-Methylenecholesterol (R07492, EC 1.3.1.21). Catalysed by 7-dehydrocholesterol reductase: N7525_006324.
  24-Methylenecholesterol <=> Campesterol. 24-Methylenecholesterol + NADPH + H+ <=> Campesterol + NADP+ (R07493, EC 1.3.1.-). Catalysed by Delta24-sterol reductase: N7525_006149.
  3-Oxopropanoate <=> 3-Hydroxypropanoate. 3-Hydroxypropanoate + NADP+ <=> 3-Oxopropanoate + NADPH + H+ (R09289, EC 1.1.1.-). Catalysed by 3-hydroxy acid dehydrogenase / malonic semialdehyde reductase: N7525_007066.
  (3S)-Citramalyl-CoA <=> Acetyl-CoA + Pyruvate (R00237, EC 4.1.3.25). Catalysed by (S)-citramalyl-CoA lyase: N7525_005907.
  OPC8-CoA <=> trans-2-Enoyl-OPC8-CoA. OPC8-CoA + FAD <=> trans-2-Enoyl-OPC8-CoA + FADH2 (R07888, EC 1.3.3.6). Catalysed by acyl-CoA oxidase: N7525_002593, N7525_008633.
  3-Oxo-OPC8-CoA <=> OPC6-CoA. OPC6-CoA + Acetyl-CoA <=> CoA + 3-Oxo-OPC8-CoA (R07891, EC 2.3.1.16). Catalysed by acetyl-CoA acyltransferase 1: N7525_002734, N7525_005551, N7525_006954, N7525_009982.
  OPC6-CoA <=> trans-2-Enoyl-OPC6-CoA. OPC6-CoA + FAD <=> trans-2-Enoyl-OPC6-CoA + FADH2 (R07892, EC 1.3.3.6). Catalysed by acyl-CoA oxidase: N7525_002593, N7525_008633.
  3-Oxo-OPC6-CoA <=> OPC4-CoA. OPC4-CoA + Acetyl-CoA <=> CoA + 3-Oxo-OPC6-CoA (R07895, EC 2.3.1.16). Catalysed by acetyl-CoA acyltransferase 1: N7525_002734, N7525_005551, N7525_006954, N7525_009982.
  OPC4-CoA <=> trans-2-Enoyl-OPC4-CoA. OPC4-CoA + FAD <=> trans-2-Enoyl-OPC4-CoA + FADH2 (R07896, EC 1.3.3.6). Catalysed by acyl-CoA oxidase: N7525_002593, N7525_008633.
  3-Oxo-OPC4-CoA <=> (+)-7-Isojasmonic acid CoA. (+)-7-Isojasmonic acid CoA + Acetyl-CoA <=> CoA + 3-Oxo-OPC4-CoA (R07899, EC 2.3.1.16). Catalysed by acetyl-CoA acyltransferase 1: N7525_002734, N7525_005551, N7525_006954, N7525_009982.
  L-Phenylalanine <=> trans-Cinnamate. L-Phenylalanine <=> trans-Cinnamate + Ammonia (R00697, EC 4.3.1.24). Catalysed by phenylalanine ammonia-lyase: N7525_011080.
  4-Coumarate <=> p-Coumaroyl-CoA. ATP + 4-Coumarate + CoA <=> AMP + Diphosphate + p-Coumaroyl-CoA (R01616, EC 6.2.1.12). Catalysed by 4-coumarate--CoA ligase: N7525_002942, N7525_004338, N7525_006344.
  Pyruvate <=> Oxaloacetate. ATP + Pyruvate + HCO3- <=> ADP + Orthophosphate + Oxaloacetate (R00344, EC 6.4.1.1). Catalysed by pyruvate carboxylase: N7525_003446.
  Citrate <=> Acetyl-CoA. ATP + Citrate + CoA <=> ADP + Orthophosphate + Acetyl-CoA + Oxaloacetate (R00352, EC 2.3.3.8). Catalysed by ATP citrate (pro-S)-lyase: N7525_006500, N7525_006501.
  Norsolorinic acid <=> (1'S)-Averantin. (1'S)-Averantin + NADP+ <=> Norsolorinic acid + NADPH + H+ (R10309, EC 1.1.1.349). Catalysed by norsolorinic acid ketoreductase: N7525_000969.
  Versiconal hemiacetal acetate <=> Versiconal. Versiconal hemiacetal acetate + H2O <=> Versiconal + Acetate (R10401, EC 3.1.1.94). Catalysed by versiconal hemiacetal acetate esterase: N7525_004428.
  2-Oxoglutarate <=> L-Glutamate. L-Glutamate + NADP+ + H2O <=> 2-Oxoglutarate + Ammonia + NADPH + H+ (R00248, EC 1.4.1.4). Catalysed by glutamate dehydrogenase (NADP+): N7525_004581.
  D-Erythrose 4-phosphate + Glycerone phosphate <=> Sedoheptulose 1,7-bisphosphate. Sedoheptulose 1,7-bisphosphate <=> Glycerone phosphate + D-Erythrose 4-phosphate (R01829, EC 4.1.2.13). Catalysed by fructose-bisphosphate aldolase, class II: N7525_000853, N7525_007579, N7525_009369.
  trans-Anhydromevalonate 5-phosphate <=> Isopentenyl phosphate. trans-Anhydromevalonate 5-phosphate <=> Isopentenyl phosphate + CO2 (R12895, EC 4.1.1.126). Catalysed by flavin prenyltransferase: N7525_005877.
  Dolichyl phosphate D-mannose + [Protein]-L-serine <=> (Man)1 (Ser/Thr)1. Dolichyl phosphate D-mannose + [Protein]-L-serine <=> Dolichyl phosphate + G13027 (R07620, EC 2.4.1.109). Catalysed by dolichyl-phosphate-mannose-protein mannosyltransferase: N7525_002029, N7525_006996, N7525_009197.
  5-Oxopentanoate <=> Glutarate. 5-Oxopentanoate + NAD+ + H2O <=> Glutarate + NADH + H+ (R02401, EC 1.2.1.20). Catalysed by succinate-semialdehyde dehydrogenase / glutarate-semialdehyde dehydrogenase: N7525_000108, N7525_000315, N7525_003390.
  Glutaryl-CoA <=> Crotonoyl-CoA. Glutaryl-CoA + Electron-transferring flavoprotein <=> Crotonoyl-CoA + Reduced electron-transferring flavoprotein + CO2 (R02488, EC 1.3.8.6). Catalysed by glutaryl-CoA dehydrogenase: N7525_009222.
  D-Glycerate <=> 2-Phospho-D-glycerate. D-Glycerate + ATP <=> 2-Phospho-D-glycerate + ADP (R08572, EC 2.7.1.165). Catalysed by glycerate 2-kinase: N7525_006512.
  Malonyl-[acp] methyl ester <=> 3-Ketoglutaryl-[acp] methyl ester. Malonyl-[acp] methyl ester + Malonyl-[acyl-carrier protein] <=> 3-Ketoglutaryl-[acp] methyl ester + CO2 + Acyl-carrier protein (R10115, EC 2.3.1.179). Catalysed by 3-oxoacyl-[acyl-carrier-protein] synthase II: N7525_005345.
  3-Ketoglutaryl-[acp] methyl ester <=> 3-Hydroxyglutaryl-[acp] methyl ester. 3-Ketoglutaryl-[acp] methyl ester + NADPH + H+ <=> 3-Hydroxyglutaryl-[acp] methyl ester + NADP+ (R10116, EC 1.1.1.100). Catalysed by 3-oxoacyl-[acyl-carrier protein] reductase: N7525_003148, N7525_008172, N7525_008287, N7525_010470.
  Glutaryl-[acp] methyl ester <=> 3-Ketopimeloyl-[acp] methyl ester. Glutaryl-[acp] methyl ester + Malonyl-[acyl-carrier protein] <=> 3-Ketopimeloyl-[acp] methyl ester + CO2 + Acyl-carrier protein (R10119, EC 2.3.1.179). Catalysed by 3-oxoacyl-[acyl-carrier-protein] synthase II: N7525_005345.
  3-Ketopimeloyl-[acp] methyl ester <=> 3-Hydroxypimeloyl-[acp] methyl ester. 3-Ketopimeloyl-[acp] methyl ester + NADPH + H+ <=> 3-Hydroxypimeloyl-[acp] methyl ester + NADP+ (R10120, EC 1.1.1.100). Catalysed by 3-oxoacyl-[acyl-carrier protein] reductase: N7525_003148, N7525_008172, N7525_008287, N7525_010470.
  1-Phosphatidyl-D-myo-inositol <=> (GlcNAc)1 (Ino-P)1. UDP-N-acetyl-D-glucosamine + 1-Phosphatidyl-D-myo-inositol <=> UDP + G00143 (R05916, EC 2.4.1.198). Catalysed by phosphatidylinositol N-acetylglucosaminyltransferase subunit A: N7525_006211; phosphatidylinositol N-acetylglucosaminyltransferase subunit H: N7525_002580; phosphatidylinositol N-acetylglucosaminyltransferase subunit P: N7525_007981.
  (GlcNAc)1 (Ino-P)1 <=> (GlcN)1 (Ino-P)1. G00143 + H2O <=> G00144 + Acetate (R05917, EC 3.5.1.89). Catalysed by N-acetylglucosaminylphosphatidylinositol deacetylase: N7525_006915.
  (GlcN)1 (Ino(acyl)-P)1 <=> (GlcN)1 (Ino(acyl)-P)1 (Man)1. Dolichyl phosphate D-mannose + G00145 <=> Dolichyl phosphate + G00146 (R05919, EC 2.4.1.-). Catalysed by GPI mannosyltransferase 1 subunit M: N7525_007932.
  (GlcN)1 (Ino(acyl)-P)1 (Man)1 <=> (GlcN)1 (Ino(acyl)-P)1 (Man)2. G00146 + Dolichyl phosphate D-mannose <=> G13128 + Dolichyl phosphate (R12350, EC 2.4.1.-). Catalysed by GPI mannosyltransferase 2: N7525_005614.
  (GlcN)1 (Ino(acyl)-P)1 (Man)2 (EtN)1 (P)1 <=> (GlcN)1 (Ino(acyl)-P)1 (Man)3 (EtN)1 (P)1. Dolichyl phosphate D-mannose + G00148 <=> Dolichyl phosphate + G00149 (R05922, EC 2.4.1.-). Catalysed by GPI mannosyltransferase 3: N7525_000637.
  (GlcN)1 (Ino(acyl)-P)1 (Man)3 (EtN)2 (P)2 <=> (GlcN)1 (Ino(acyl)-P)1 (Man)3 (EtN)3 (P)3. Phosphatidylethanolamine + G13044 <=> 1,2-Diacyl-sn-glycerol + G13152 (R12702, EC 2.7.-.-). Catalysed by ethanolamine phosphate transferase 2 subunit G: N7525_011045.
  4-Hydroxy-3-polyprenylbenzoate <=> 2-Polyprenylphenol. 2-Polyprenylphenol + CO2 <=> 4-Hydroxy-3-polyprenylbenzoate (R04985, EC 4.1.1.98). Catalysed by flavin prenyltransferase: N7525_005877.
  5-Methoxy-2-methyl-3-(all-trans-polyprenyl)benzene-1,4-diol <=> 3-Demethylubiquinol. 5-Methoxy-2-methyl-3-(all-trans-polyprenyl)benzene-1,4-diol + Reduced acceptor + Oxygen <=> 3-Demethylubiquinol + Acceptor + H2O (R12067, EC 1.14.99.60). Catalysed by 3-demethoxyubiquinol 3-hydroxylase: N7525_008936.
  L-Aspartate 4-semialdehyde <=> (2S,4S)-4-Hydroxy-2,3,4,5-tetrahydrodipicolinate. L-Aspartate 4-semialdehyde + Pyruvate <=> (2S,4S)-4-Hydroxy-2,3,4,5-tetrahydrodipicolinate + H2O (R10147, EC 4.3.3.7). Catalysed by 4-hydroxy-tetrahydrodipicolinate synthase: N7525_006652.
  L-Xylulose <=> Xylitol. Xylitol + NADP+ <=> L-Xylulose + NADPH + H+ (R01904, EC 1.1.1.10). Catalysed by L-xylulose reductase: N7525_011184; L-xylulose reductase: N7525_008365.
  Xylitol <=> D-Xylulose. Xylitol + NAD+ <=> D-Xylulose + NADH + H+ (R01896, EC 1.1.1.14, 1.1.1.9). Catalysed by L-iditol 2-dehydrogenase: N7525_000312, N7525_006577, N7525_010469; D-xylulose reductase: N7525_002218, N7525_007734, N7525_010653, N7525_010728.
  D-Xylulose <=> D-Xylulose 5-phosphate. ATP + D-Xylulose <=> ADP + D-Xylulose 5-phosphate (R01639, EC 2.7.1.17). Catalysed by xylulokinase: N7525_001968.
  (GlcA)2 (GlcNAc)1 (S)1 <=> (GlcA)1 (GlcNAc)1 (S)1. G13040 + H2O <=> G09660 + D-Glucuronate (R07818, EC 3.2.1.31). Catalysed by beta-glucuronidase: N7525_011098.
  (GlcA)1 (GlcNAc)1 (S)1 <=> (GlcA)1 (GlcNAc)1. G09660 + H2O <=> G02632 + Sulfate (R07819, EC 3.1.6.14). Catalysed by N-acetylglucosamine-6-sulfatase: N7525_006241.
  5-Carboxy-2-pentenoyl-CoA <=> (3S)-3-Hydroxyadipyl-CoA. 5-Carboxy-2-pentenoyl-CoA + H2O <=> (3S)-3-Hydroxyadipyl-CoA (R06942, EC 4.2.1.17). Catalysed by enoyl-CoA hydratase: N7525_004246.
  (3S)-3-Hydroxyadipyl-CoA <=> 3-Oxoadipyl-CoA. (3S)-3-Hydroxyadipyl-CoA + NAD+ <=> 3-Oxoadipyl-CoA + NADH + H+ (R06941, EC 1.1.1.157). Catalysed by 3-hydroxybutyryl-CoA dehydrogenase: N7525_003482.
  3,4-Dihydroxy-L-phenylalanine <=> 4,5-seco-Dopa. 3,4-Dihydroxy-L-phenylalanine + Oxygen <=> 4,5-seco-Dopa (R08836, EC 1.13.11.-). Catalysed by 4,5-DOPA dioxygenase extradiol: N7525_004091.
  Oxaloacetate + Propanoyl-CoA <=> 2-Methylcitrate. 2-Methylcitrate + CoA <=> Propanoyl-CoA + Oxaloacetate + H2O (R00931, EC 2.3.3.5). Catalysed by 2-methylcitrate synthase: N7525_009729.
  2-Methylcitrate <=> (Z)-But-2-ene-1,2,3-tricarboxylate. 2-Methylcitrate <=> (Z)-But-2-ene-1,2,3-tricarboxylate + H2O (R04424, EC 4.2.1.79). Catalysed by 2-methylcitrate dehydratase: N7525_001393, N7525_009714.
  (2S,3R)-3-Hydroxybutane-1,2,3-tricarboxylate <=> Succinate. (2S,3R)-3-Hydroxybutane-1,2,3-tricarboxylate <=> Pyruvate + Succinate (R00409, EC 4.1.3.30). Catalysed by isocitrate/methylisocitrate lyase: N7525_004072, N7525_005848.
  D-Fructose 6-phosphate <=> D-Mannose 6-phosphate. D-Mannose 6-phosphate <=> D-Fructose 6-phosphate (R00772, EC 5.3.1.8). Catalysed by mannose-6-phosphate isomerase: N7525_002969, N7525_003352, N7525_004666.
  Oxaloacetate <=> L-Aspartate. L-Aspartate + 2-Oxoglutarate <=> Oxaloacetate + L-Glutamate (R00355, EC 2.6.1.1). Catalysed by aspartate aminotransferase, cytoplasmic: N7525_004008, N7525_004077, N7525_004417, N7525_011370; aspartate aminotransferase, mitochondrial: N7525_005053.
  N-Acetyl-L-citrulline <=> L-Citrulline. N-Acetyl-L-citrulline + H2O <=> Acetate + L-Citrulline (R09107, EC 3.5.1.16). Catalysed by acetylornithine deacetylase: N7525_000175.
  Acetate <=> Acetyl phosphate. ATP + Acetate <=> ADP + Acetyl phosphate (R00315, EC 2.7.2.1). Catalysed by acetate kinase: N7525_000905.
  Acetate <=> Acetyl-CoA. ATP + Acetate + CoA <=> AMP + Diphosphate + Acetyl-CoA (R00235, EC 6.2.1.1). Catalysed by acetyl-CoA synthetase: N7525_005564.
  2-Oxo-3-hydroxy-4-phosphobutanoate <=> O-Phospho-4-hydroxy-L-threonine. O-Phospho-4-hydroxy-L-threonine + 2-Oxoglutarate <=> 2-Oxo-3-hydroxy-4-phosphobutanoate + L-Glutamate (R05085, EC 2.6.1.52). Catalysed by phosphoserine aminotransferase: N7525_002076.
  Pyridoxine phosphate <=> Pyridoxal phosphate. Pyridoxine phosphate + Oxygen <=> Hydrogen peroxide + Pyridoxal phosphate (R00278, EC 1.4.3.5). Catalysed by pyridoxamine 5'-phosphate oxidase: N7525_007656.
  D-Galactonate <=> 2-Dehydro-3-deoxy-D-galactonate. D-Galactonate <=> 2-Dehydro-3-deoxy-D-galactonate + H2O (R03033, EC 4.2.1.6). Catalysed by galactonate dehydratase: N7525_001270.
  L-Tryptophan <=> Tryptamine. L-Tryptophan <=> Tryptamine + CO2 (R00685, EC 4.1.1.105, 4.1.1.28). Catalysed by aromatic-L-amino-acid/L-tryptophan decarboxylase: N7525_000023.
  17alpha-Hydroxyprogesterone <=> 5alpha-Pregnan-17alpha-ol-3,20-dione. 5alpha-Pregnan-17alpha-ol-3,20-dione + NADP+ <=> 17alpha-Hydroxyprogesterone + NADPH + H+ (R13215, EC 1.3.1.22). Catalysed by 3-oxo-5-alpha-steroid 4-dehydrogenase 1: N7525_004499.
  2-trans,6-trans-Farnesal <=> Farnesoic acid. 2-trans,6-trans-Farnesal + NAD+ + H2O <=> Farnesoic acid + NADH + H+ (R08146, EC 1.2.1.3). Catalysed by aldehyde dehydrogenase (NAD+): N7525_000106, N7525_000110, N7525_000714, N7525_003916, N7525_004431, N7525_004614, N7525_009501, N7525_010133.
  5,6-Dihydrouracil <=> 3-Ureidopropionate. 5,6-Dihydrouracil + H2O <=> 3-Ureidopropionate (R02269, EC 3.5.2.2). Catalysed by dihydropyrimidinase: N7525_004299.
  (R)-5,6-Dihydrothymine <=> (R)-3-Ureidoisobutyrate. (R)-5,6-Dihydrothymine + H2O <=> (R)-3-Ureidoisobutyrate (R03055, EC 3.5.2.2). Catalysed by dihydropyrimidinase: N7525_004299.
  L-Threonine <=> 2-Oxobutanoate. L-Threonine <=> 2-Oxobutanoate + Ammonia (R00996, EC 4.3.1.19). Catalysed by threonine dehydratase: N7525_002462, N7525_003396, N7525_010249; L-serine/L-threonine ammonia-lyase: N7525_003439, N7525_011361.
  L-Cystathionine <=> L-Cysteine. L-Cystathionine + H2O <=> L-Cysteine + Ammonia + 2-Oxobutanoate (R01001, EC 4.4.1.1). Catalysed by cystathionine gamma-lyase: N7525_007023.
  L-Tyrosine <=> Tyramine. L-Tyrosine <=> Tyramine + CO2 (R00736, EC 4.1.1.28). Catalysed by aromatic-L-amino-acid/L-tryptophan decarboxylase: N7525_000023.
  Ammonia <=> L-Glutamine. ATP + L-Glutamate + Ammonia <=> ADP + Orthophosphate + L-Glutamine (R00253, EC 6.3.1.2). Catalysed by glutamine synthetase: N7525_001119, N7525_005899, N7525_009734.
  (2R)-3-Sulfolactate <=> 3-Sulfopyruvate. (2R)-3-Sulfolactate + NAD+ <=> 3-Sulfopyruvate + NADH + H+ (R07136, EC 1.1.1.37). Catalysed by malate dehydrogenase: N7525_002040, N7525_006335, N7525_007402, N7525_008615.
  L-Aspartate <=> beta-Alanine. L-Aspartate <=> beta-Alanine + CO2 (R00489, EC 4.1.1.15). Catalysed by glutamate decarboxylase: N7525_003240, N7525_006088, N7525_011553, Pc22g00970.
  O-Phospho-L-homoserine <=> L-Threonine. O-Phospho-L-homoserine + H2O <=> L-Threonine + Orthophosphate (R01466, EC 4.2.3.1). Catalysed by threonine synthase: N7525_008843.
  (GlcNAc)2 (Man)5 (Asn)1 => (GlcNAc)2 (Man)9 (Asn)1. GDP-D-mannose + G10694 <=> GDP + G01813 (R08599, EC 2.4.1.232). Catalysed by alpha 1,6-mannosyltransferase: N7525_004734.
  Acetoacetate <=> (R)-3-Hydroxybutanoate. (R)-3-Hydroxybutanoate + NAD+ <=> Acetoacetate + NADH + H+ (R01361, EC 1.1.1.30). Catalysed by 3-hydroxybutyrate dehydrogenase: N7525_008208.
  L-Aspartate <=> (2S)-2-Nitrobutanedioate. L-Aspartate + 3 NADPH + 3 H+ + 3 Oxygen <=> (2S)-2-Nitrobutanedioate + 3 NADP+ + 4 H2O (R12907, EC 1.14.13.248). Catalysed by L-aspartate N-monooxygenase (nitrosuccinate-forming): N7525_002277.
  8-Amino-7-(carboxyamino)nonanoate <=> Dethiobiotin. 8-Amino-7-(carboxyamino)nonanoate + ATP <=> Dethiobiotin + ADP + Orthophosphate (R12934, EC 6.3.3.3). Catalysed by bifunctional dethiobiotin synthetase / spermidine---8-amino-7-oxononanoate transaminase: N7525_009721.
  S-(Hercyn-2-yl)-L-cysteine S-oxide <=> Ergothioneine. S-(Hercyn-2-yl)-L-cysteine S-oxide + Reduced acceptor <=> Ergothioneine + Pyruvate + Ammonia + Acceptor (R11023, EC 4.4.1.36). Catalysed by hercynylcysteine S-oxide lyase: N7525_001428.
  N-Acetyl-alpha-D-galactosamine 1-phosphate <=> UDP-N-acetyl-D-galactosamine. UTP + N-Acetyl-alpha-D-galactosamine 1-phosphate <=> Diphosphate + UDP-N-acetyl-D-galactosamine (R10183, EC 2.7.7.83). Catalysed by UDP-N-acetylglucosamine/UDP-N-acetylgalactosamine diphosphorylase: N7525_007769.
  Testosterone <=> Dihydrotestosterone. Dihydrotestosterone + NADP+ <=> Testosterone + NADPH + H+ (R02497, EC 1.3.1.22). Catalysed by 3-oxo-5-alpha-steroid 4-dehydrogenase 1: N7525_004499; 3-oxo-5-alpha-steroid 4-dehydrogenase 3 / polyprenol reductase: N7525_000751.
  1D-myo-Inositol 3-phosphate <=> myo-Inositol. 1D-myo-Inositol 3-phosphate + H2O <=> myo-Inositol + Orthophosphate (R01187, EC 3.1.3.25). Catalysed by myo-inositol-1(or 4)-monophosphatase: N7525_000077, N7525_003332.
  5-Hydroxy-L-tryptophan <=> Serotonin. 5-Hydroxy-L-tryptophan <=> Serotonin + CO2 (R02701, EC 4.1.1.28). Catalysed by aromatic-L-amino-acid/L-tryptophan decarboxylase: N7525_000023.
  (S)-Malate <=> Pyruvate + CO2. (S)-Malate + NADP+ <=> Pyruvate + CO2 + NADPH + H+ (R00216, EC 1.1.1.40). Catalysed by malate dehydrogenase (oxaloacetate-decarboxylating)(NADP+): N7525_003700.
  D-erythro-3-Methylmalate <=> 2-Oxobutanoate. 2-Oxobutanoate + CO2 + NADH + H+ <=> D-erythro-3-Methylmalate + NAD+ (R00994, EC 1.1.1.85). Catalysed by 3-isopropylmalate dehydrogenase: N7525_006099, N7525_010354.
  Catechol <=> cis,cis-Muconate. Catechol + Oxygen <=> cis,cis-Muconate (R00817, EC 1.13.11.1). Catalysed by catechol 1,2-dioxygenase: N7525_000356, N7525_010055.
  [Lipoyl-carrier protein E2]-N6-octanoyl-L-lysine <=> Enzyme N6-(dihydrolipoyl)lysine. [Lipoyl-carrier protein E2]-N6-octanoyl-L-lysine + [Fe-S] cluster scaffold protein carrying a [4Fe-4S]2+ cluster + 2 S-Adenosyl-L-methionine + 2 Reduced [2Fe-2S] ferredoxin + 8 H+ <=> Enzyme N6-(dihydrolipoyl)lysine + [Fe-S] cluster scaffold protein + 2 Hydrogen sulfide + 4 Fe2+ + 2 L-Methionine + 2 5'-Deoxyadenosine + 2 Oxidized [2Fe-2S] ferredoxin (R12423, EC 2.8.1.8). Catalysed by lipoyl synthase: N7525_008763.
  2,5-Dioxopentanoate <=> 2-Oxoglutarate. 2,5-Dioxopentanoate + NADP+ + H2O <=> 2-Oxoglutarate + NADPH + H+ (R00264, EC 1.2.1.3). Catalysed by aldehyde dehydrogenase (NAD+): N7525_000106, N7525_000110, N7525_000714, N7525_003916, N7525_004431, N7525_004614, N7525_009501, N7525_010133.
  5-(2-Hydroxyethyl)-4-methylthiazole <=> 4-Methyl-5-(2-phosphooxyethyl)thiazole. ATP + 5-(2-Hydroxyethyl)-4-methylthiazole <=> ADP + 4-Methyl-5-(2-phosphooxyethyl)thiazole (R04448, EC 2.7.1.50). Catalysed by thiamine-phosphate diphosphorylase / hydroxyethylthiazole kinase: N7525_003791.
  4-Amino-5-hydroxymethyl-2-methylpyrimidine <=> 4-Amino-2-methyl-5-(phosphooxymethyl)pyrimidine. ATP + 4-Amino-5-hydroxymethyl-2-methylpyrimidine <=> ADP + 4-Amino-2-methyl-5-(phosphooxymethyl)pyrimidine (R03471, EC 2.7.1.49). Catalysed by hydroxymethylpyrimidine/phosphomethylpyrimidine kinase / thiaminase: N7525_004269.
  4-Amino-5-hydroxymethyl-2-methylpyrimidine diphosphate + 4-Methyl-5-(2-phosphooxyethyl)thiazole <=> Thiamin monophosphate. 4-Amino-5-hydroxymethyl-2-methylpyrimidine diphosphate + 4-Methyl-5-(2-phosphooxyethyl)thiazole <=> Diphosphate + Thiamin monophosphate (R03223, EC 2.5.1.3). Catalysed by thiamine-phosphate diphosphorylase / hydroxyethylthiazole kinase: N7525_003791.
  C22970 <=> C22971. C22970 + H2O <=> C22971 + Hexadecanoic acid (R13398, EC 3.-.-.-). Catalysed by GPI inositol-deacylase: N7525_001884.
  Prephenate <=> 3-(4-Hydroxyphenyl)pyruvate. Prephenate + NADP+ <=> 3-(4-Hydroxyphenyl)pyruvate + CO2 + NADPH + H+ (R01730, EC 1.3.1.13). Catalysed by prephenate dehydrogenase (NADP+): N7525_004303.
  S-Adenosyl-L-methionine <=> 1-Aminocyclopropane-1-carboxylate. S-Adenosyl-L-methionine <=> 1-Aminocyclopropane-1-carboxylate + 5'-Methylthioadenosine (R00179, EC 4.4.1.14). Catalysed by 1-aminocyclopropane-1-carboxylate synthase: N7525_010940.
  1D-myo-Inositol 1,3,4,6-tetrakisphosphate <=> 1D-myo-Inositol 1,3,4,5,6-pentakisphosphate. ATP + 1D-myo-Inositol 1,3,4,6-tetrakisphosphate <=> ADP + 1D-myo-Inositol 1,3,4,5,6-pentakisphosphate (R03478, EC 2.7.1.140). Catalysed by inositol-polyphosphate multikinase: N7525_007103.
  1D-myo-Inositol 1,3,4,5,6-pentakisphosphate <=> Phytic acid. Phytic acid + ADP <=> 1D-myo-Inositol 1,3,4,5,6-pentakisphosphate + ATP (R05202, EC 2.7.1.158). Catalysed by inositol-pentakisphosphate 2-kinase: N7525_005141.
  Malonyl-CoA <=> 6-Methylsalicylate. Acetyl-CoA + 3 Malonyl-CoA + NADPH + H+ <=> 6-Methylsalicylate + 4 CoA + 3 CO2 + NADP+ + H2O (R07253, EC 2.3.1.165). Catalysed by 6-methylsalicylic acid synthase: N7525_005421, N7525_011590.
  L-Arogenate <=> L-Phenylalanine. L-Arogenate <=> L-Phenylalanine + H2O + CO2 (R00691, EC 4.2.1.51). Catalysed by prephenate dehydratase: N7525_008532.
  L-Glutamate 5-semialdehyde <=> L-Glutamate. L-Glutamate 5-semialdehyde + NADP+ + H2O <=> L-Glutamate + NADPH + H+ (R13148, EC 1.2.1.88). Catalysed by 1-pyrroline-5-carboxylate dehydrogenase: N7525_000368, N7525_001675, N7525_006553.
  myo-Inositol <=> D-Glucuronate. myo-Inositol + Oxygen <=> D-Glucuronate + H2O (R01184, EC 1.13.99.1). Catalysed by inositol oxygenase: N7525_004332.
  O-Acetyl-L-serine + Hydrogen sulfide <=> L-Cysteine. O-Acetyl-L-serine + Hydrogen sulfide <=> L-Cysteine + Acetate (R00897, EC 2.5.1.47). Catalysed by cysteine synthase: N7525_008033, N7525_009481; O-acetylhomoserine/O-acetylserine sulfhydrylase: N7525_001430, N7525_001999.
  N-Acylsphingosine <=> Glucosylceramide. UDP-glucose + N-Acylsphingosine <=> UDP + Glucosylceramide (R01497, EC 2.4.1.80). Catalysed by ceramide glucosyltransferase: N7525_004939.
  Betaine aldehyde <=> Betaine. Betaine aldehyde + NAD+ + H2O <=> Betaine + NADH + 2 H+ (R02565, EC 1.2.1.8). Catalysed by betaine-aldehyde dehydrogenase: N7525_005258.
  Betaine aldehyde <=> Betaine. Betaine aldehyde + NADP+ + H2O <=> Betaine + NADPH + 2 H+ (R02566, EC 1.2.1.8). Catalysed by betaine-aldehyde dehydrogenase: N7525_005258.
  UDP-alpha-D-galactose <=> UDP-alpha-D-galactofuranose (R00505, EC 5.4.99.9). Catalysed by UDP-galactopyranose mutase: N7525_000874.
  Hexadecanoic acid <=> Palmitoyl-CoA. ATP + Hexadecanoic acid + CoA <=> AMP + Palmitoyl-CoA + Diphosphate (R01280, EC 6.2.1.3). Catalysed by long-chain-fatty-acid---CoA ligase: N7525_001990, N7525_004368.
  Ubiquinone + NADH + H+ => Ubiquinol + NAD+. Ubiquinone + NADH + H+ + 4 H+ <=> Ubiquinol + NAD+ + 4 H+ (R11945, EC 7.1.1.2). Catalysed by NADH dehydrogenase (ubiquinone) Fe-S protein 1: N7525_005216; NADH dehydrogenase (ubiquinone) Fe-S protein 2: N7525_001359; NADH dehydrogenase (ubiquinone) Fe-S protein 3: N7525_001682; NADH dehydrogenase (ubiquinone) Fe-S protein 7: N7525_006311, N7525_008502, N7525_010709; NADH dehydrogenase (ubiquinone) Fe-S protein 8: N7525_000667; NADH dehydrogenase (ubiquinone) flavoprotein 1: N7525_005560; NADH dehydrogenase (ubiquinone) flavoprotein 2: N7525_010700.
  Ubiquinone + Succinate <=> Ubiquinol + Fumarate (R13223, EC 1.3.5.1). Catalysed by succinate dehydrogenase (ubiquinone) flavoprotein subunit: N7525_009017; succinate dehydrogenase (ubiquinone) iron-sulfur subunit: N7525_007576.
  D-Ribose 5-phosphate <=> 5-Phospho-alpha-D-ribose 1-diphosphate. ATP + D-Ribose 5-phosphate <=> AMP + 5-Phospho-alpha-D-ribose 1-diphosphate (R01049, EC 2.7.6.1). Catalysed by ribose-phosphate pyrophosphokinase: N7525_002577, N7525_005539, N7525_008621.
  (Glc)3 (GlcNAc)2 (Man)9 (PP-Dol)1 + Protein asparagine <=> Dolichyl diphosphate + (Glc)3 (GlcNAc)2 (Man)9 (Asn)1. Protein asparagine + G00008 <=> Dolichyl diphosphate + G00009 (R05976, EC 2.4.99.18). Catalysed by dolichyl-diphosphooligosaccharide---protein glycosyltransferase: N7525_007004; dolichyl-diphosphooligosaccharide---protein glycosyltransferase subunit 1 (ribophorin I): N7525_005378; dolichyl-diphosphooligosaccharide---protein glycosyltransferase subunit DAD1/OST2: N7525_010923; dolichyl-diphosphooligosaccharide---protein glycosyltransferase subunit DDOST/WBP1: N7525_008253.
  ADP + Orthophosphate <=> ATP + H2O. ATP + H2O <=> ADP + Orthophosphate (R00086, EC 3.6.1.5). Catalysed by Golgi apyrase: N7525_007685.
  D-Ribose 5-phosphate + D-Glyceraldehyde 3-phosphate + L-Glutamine <=> Pyridoxal phosphate. D-Ribose 5-phosphate + D-Glyceraldehyde 3-phosphate + L-Glutamine <=> Pyridoxal phosphate + L-Glutamate + 3 H2O + Orthophosphate (R10089, EC 4.3.3.6). Catalysed by pyridoxal 5'-phosphate synthase pdxS subunit: N7525_004794; pyridoxal 5'-phosphate synthase pdxT subunit: N7525_003747.
  2-Oxoadipate <=> Glutaryl-CoA. 2-Oxoadipate + CoA + NAD+ <=> Glutaryl-CoA + CO2 + NADH + H+ (R01933, EC 1.2.1.-). Catalysed by dihydrolipoyl dehydrogenase: N7525_008904; 2-oxoglutarate dehydrogenase E2 component (dihydrolipoamide succinyltransferase): N7525_009285.
  3-Dehydroshikimate <=> 3,4-Dihydroxybenzoate. 3-Dehydroshikimate <=> 3,4-Dihydroxybenzoate + H2O (R01627, EC 4.2.1.118). Catalysed by 3-dehydroshikimate dehydratase: N7525_001281, N7525_003337, N7525_003939, N7525_007849.
  (R)-Mevalonate <=> Mevalonyl-CoA (R13751). Catalysed by mevalonyl-CoA ligase: N7525_007534, N7525_009471.
  N5-Hydroxy-L-ornithine <=> N5-Acetyl-N5-hydroxy-L-ornithine. N5-Hydroxy-L-ornithine + Acetyl-CoA <=> N5-Acetyl-N5-hydroxy-L-ornithine + CoA (R13749, EC 2.3.1.-). Catalysed by N5-hydroxyornithine acetyltransferase: N7525_010870.
  Malonyl-[acyl-carrier protein] + Hexadecanoyl-[acp] <=> 3-Oxostearoyl-[acp]. Hexadecanoyl-[acp] + Malonyl-[acyl-carrier protein] <=> 3-Oxostearoyl-[acp] + Acyl-carrier protein + CO2 (R07762, EC 2.3.1.179, 2.3.1.199). Catalysed by 3-oxoacyl-[acyl-carrier-protein] synthase II: N7525_005345; fatty acid elongase 3: N7525_008393.
  3-Oxostearoyl-[acp] <=> (3R)-3-Hydroxyoctadecanoyl-[acyl-carrier protein]. 3-Oxostearoyl-[acp] + NADPH + H+ <=> (3R)-3-Hydroxyoctadecanoyl-[acyl-carrier protein] + NADP+ (R07763, EC 1.1.1.100). Catalysed by 3-oxoacyl-[acyl-carrier protein] reductase: N7525_003148, N7525_008172, N7525_008287, N7525_010470.
  Octanoic acid <=> [Lipoyl-carrier protein E2]-N6-octanoyl-L-lysine. ATP + Octanoic acid + Lipoyl-carrier protein E2 <=> [Lipoyl-carrier protein E2]-N6-octanoyl-L-lysine + AMP + Diphosphate (R12429, EC 6.3.1.20). Catalysed by lipoate---protein ligase: N7525_000200.

Name of this pathway: Metabolic pathways - Penicillium rubens
KEGG pathway pcs01100
